Glycine and Serine Metabolism in Bifidobacterium scardovii JCM 12489 DSM 13734
Subsystem of EMBL GEMs Bifidobacterium scardovii JCM 12489 DSM 13734, a genome-scale metabolic model of Bifidobacterium scardovii JCM 12489 DSM 13734. It holds 5 reactions and 10 genes.
The model file names no subsystems; reactions are grouped by the subsystem or pathway that their identifiers have in BiGG, VMH, KEGG or MetaCyc, so a group may be only a fragment of its pathway.

1. Glycerate kinase (GLYCK2), EC 2.7.1.31
   ATP + (R)-Glycerate => D-Glycerate 2-phosphate + ADP + H+  (cytosol)
   Genes: BBSC_RS04440 [WP_081893026_1]

2. Phosphoglycerate dehydrogenase (PGCD), EC 1.1.1.95
   3-Phospho-D-glycerate + NAD+ => 3-Phosphohydroxypyruvate + H+ + NADH  (cytosol)
   Genes: BBSC_RS09410 [WP_033517811_1] or serA [WP_033518787_1] or BBSC_RS04430 [WP_033519054_1] or BBSC_RS03445 [WP_033519344_1]

3. Phosphoserine transaminase (PSERT), EC 2.6.1.52
   3-Phosphohydroxypyruvate + L-Glutamate => 2-Oxoglutarate + O-Phospho-L-serine  (cytosol)
   Genes: serC [WP_033519870_1]

4. Phosphoserine phosphatase (L-serine) (PSP_L), EC 3.1.3.3
   H2O + O-Phospho-L-serine => Phosphate + L-Serine  (cytosol)
   Genes: BBSC_RS10200 [WP_033517326_1] or serB [WP_033519223_1]

5. L-serine deaminase (SERD_L), EC 4.3.1.19
   L-Serine => Ammonium + Pyruvate  (cytosol)
   Genes: ilvA [WP_033519976_1] or BBSC_RS07965 [WP_033520070_1]

Genes: BBSC_RS04440, BBSC_RS09410, serA, BBSC_RS04430, BBSC_RS03445, serC, BBSC_RS10200, serB, ilvA, BBSC_RS07965